A KEGG organism pathway
Organism: Agrobacterium sp. RAC06 (Prokaryotes > Bacteria > Alphaproteobacteria > Agrobacterium)
Projected from a reference pathway through KEGG orthologs, so not all of it need apply to this organism.

## Reaction sequence 1
1. Phosphatidylethanolamine => Phosphatidyl-N-methylethanolamine. S-Adenosyl-L-methionine + Phosphatidylethanolamine <=> S-Adenosyl-L-homocysteine + Phosphatidyl-N-methylethanolamine (R02056, EC 2.1.1.17). Catalysed by phosphatidylethanolamine/phosphatidyl-N-methylethanolamine N-methyltransferase: BSY240_2480, BSY240_3493.
2. Phosphatidyl-N-methylethanolamine => Phosphatidyl-N-dimethylethanolamine. S-Adenosyl-L-methionine + Phosphatidyl-N-methylethanolamine <=> S-Adenosyl-L-homocysteine + Phosphatidyl-N-dimethylethanolamine (R03424, EC 2.1.1.71). Catalysed by phosphatidylethanolamine/phosphatidyl-N-methylethanolamine N-methyltransferase: BSY240_2480, BSY240_3493.
3. Phosphatidyl-N-dimethylethanolamine => Phosphatidylcholine. S-Adenosyl-L-methionine + Phosphatidyl-N-dimethylethanolamine <=> S-Adenosyl-L-homocysteine + Phosphatidylcholine (R01320, EC 2.1.1.71). Catalysed by phosphatidylethanolamine/phosphatidyl-N-methylethanolamine N-methyltransferase: BSY240_2480, BSY240_3493.

## Reaction sequence 2
1. Phosphatidate => CDP-diacylglycerol. CTP + Phosphatidate <=> Diphosphate + CDP-diacylglycerol (R01799, EC 2.7.7.41). Catalysed by phosphatidate cytidylyltransferase: BSY240_747.
2. CDP-diacylglycerol => Phosphatidylserine. CDP-diacylglycerol + L-Serine <=> CMP + Phosphatidylserine (R01800, EC 2.7.8.8). Catalysed by CDP-diacylglycerol---serine O-phosphatidyltransferase: pssA (BSY240_1271).
3. Phosphatidylserine => Phosphatidylethanolamine. Phosphatidylserine <=> Phosphatidylethanolamine + CO2 (R02055, EC 4.1.1.65). Catalysed by phosphatidylserine decarboxylase: BSY240_1270.

## Further reactions
- 1,2-Diacyl-sn-glycerol => Phosphatidate. ATP + 1,2-Diacyl-sn-glycerol <=> ADP + Phosphatidate (R02240, EC 2.7.1.107). Catalysed by diacylglycerol kinase (ATP): BSY240_306; diacylglycerol kinase (ATP): BSY240_1633.
- 1,2-Diacyl-sn-glycerol => Diacylglycerylhomoserine. 1,2-Diacyl-sn-glycerol + S-Adenosyl-L-methionine <=> Diacylglycerylhomoserine + 5'-Methylthioadenosine (R09072). Catalysed by S-adenosylmethionine-diacylglycerol 3-amino-3-carboxypropyl transferase: BSY240_184.
- Diacylglycerylhomoserine => Diacylglyceryl-N,N,N-trimethylhomoserine. Diacylglycerylhomoserine + 3 S-Adenosyl-L-methionine <=> Diacylglyceryl-N,N,N-trimethylhomoserine + 3 S-Adenosyl-L-homocysteine (R09073). Catalysed by S-adenosylmethionine-diacylgycerolhomoserine-N-methlytransferase: BSY240_183.
- sn-Glycero-3-phosphocholine => sn-Glycerol 3-phosphate + Choline. sn-Glycero-3-phosphocholine + H2O <=> Choline + sn-Glycerol 3-phosphate (R01030, EC 3.1.4.46). Catalysed by glycerophosphoryl diester phosphodiesterase: BSY240_2309.
- sn-Glycerol 3-phosphate <=> Glycerone phosphate. sn-Glycerol 3-phosphate + NAD+ <=> Glycerone phosphate + NADH + H+ (R00842, EC 1.1.1.94). Catalysed by glycerol-3-phosphate dehydrogenase (NAD(P)+): BSY240_3105.
- 1-Acyl-sn-glycerol 3-phosphate => Phosphatidate. Phosphatidate + CoA <=> 1-Acyl-sn-glycerol 3-phosphate + Acyl-CoA (R02241, EC 2.3.1.51). Catalysed by 1-acyl-sn-glycerol-3-phosphate acyltransferase: BSY240_3202.
- sn-Glycerol 3-phosphate <=> Glycerone phosphate. sn-Glycerol 3-phosphate + NADP+ <=> Glycerone phosphate + NADPH + H+ (R00844, EC 1.1.1.94). Catalysed by glycerol-3-phosphate dehydrogenase (NAD(P)+): BSY240_3105.
- sn-Glycerol 3-phosphate <=> Glycerone phosphate. sn-Glycerol 3-phosphate + FAD <=> Glycerone phosphate + FADH2 (R00848, EC 1.1.5.3). Catalysed by glycerol-3-phosphate dehydrogenase: BSY240_1968, BSY240_2735.
- sn-Glycerol 3-phosphate => 1-Acyl-sn-glycerol 3-phosphate. Acyl phosphate + sn-Glycerol 3-phosphate <=> 1-Acyl-sn-glycerol 3-phosphate + Orthophosphate (R12241, EC 2.3.1.275). Catalysed by acyl phosphate:glycerol-3-phosphate acyltransferase: plsY (BSY240_1062).
- sn-Glycero-3-phosphoethanolamine => Ethanolamine + sn-Glycerol 3-phosphate. sn-Glycero-3-phosphoethanolamine + H2O <=> Ethanolamine + sn-Glycerol 3-phosphate (R01470, EC 3.1.4.46). Catalysed by glycerophosphoryl diester phosphodiesterase: BSY240_2309.
- CDP-diacylglycerol => Phosphatidylglycerophosphate. CDP-diacylglycerol + sn-Glycerol 3-phosphate <=> CMP + Phosphatidylglycerophosphate (R01801, EC 2.7.8.5). Catalysed by CDP-diacylglycerol---glycerol-3-phosphate 3-phosphatidyltransferase: pgsA (BSY240_1207).
- Phosphatidylglycerol => Cardiolipin. 2 Phosphatidylglycerol <=> Cardiolipin + Glycerol (R07390, EC 2.7.8.-). Catalysed by cardiolipin synthase A/B: cls (BSY240_214).
- CDP-diacylglycerol => Phosphatidylcholine. CDP-diacylglycerol + Choline <=> CMP + Phosphatidylcholine (R05794, EC 2.7.8.24). Catalysed by phosphatidylcholine synthase: pcs (BSY240_566).

## Other genes on the map
- BSY240_3960: serine hydrolase family protein [K01048; EC 3.1.1.5]
- BSY240_1995: phosphatidylglycerophosphatase

Name of this pathway: Glycerophospholipid metabolism - Agrobacterium sp. RAC06
KEGG pathway agc00564
Class: Metabolism > Lipid metabolism

## Modules complete in this genome
- Phosphatidylcholine (PC) biosynthesis, PE => PC (M00091)
- Phosphatidylethanolamine (PE) biosynthesis, PA => PS => PE (M00093)
